A KEGG organism pathway
Organism: Hydrogenophaga sp. SL48 (Prokaryotes > Bacteria > Betaproteobacteria > Hydrogenophaga)
Projected from a reference pathway through KEGG orthologs, so not all of it need apply to this organism.
Only part of this genome's gene assignments is listed here.

## Reactions
  Pyruvate => (S)-2-Acetolactate. (S)-2-Acetolactate + CO2 <=> 2 Pyruvate (R00226, EC 2.2.1.6). Catalysed by acetolactate synthase I/III small subunit: ilvN (IM738_07170).
  2-Oxobutanoate => (S)-2-Aceto-2-hydroxybutanoate. Pyruvate + 2-Oxobutanoate <=> (S)-2-Aceto-2-hydroxybutanoate + CO2 (R08648, EC 2.2.1.6). Catalysed by acetolactate synthase I/III small subunit: ilvN.
  L-Aspartate => 4-Phospho-L-aspartate. ATP + L-Aspartate <=> ADP + 4-Phospho-L-aspartate (R00480, EC 2.7.2.4). Catalysed by aspartate kinase: IM738_05845.
  (2S,4S)-4-Hydroxy-2,3,4,5-tetrahydrodipicolinate => 2,3,4,5-Tetrahydrodipicolinate. 2,3,4,5-Tetrahydrodipicolinate + NAD+ + H2O <=> (2S,4S)-4-Hydroxy-2,3,4,5-tetrahydrodipicolinate + NADH + H+ (R04198, EC 1.17.1.8). Catalysed by 4-hydroxy-tetrahydrodipicolinate reductase: dapB (IM738_23935).
  (2S,4S)-4-Hydroxy-2,3,4,5-tetrahydrodipicolinate => 2,3,4,5-Tetrahydrodipicolinate. 2,3,4,5-Tetrahydrodipicolinate + NADP+ + H2O <=> (2S,4S)-4-Hydroxy-2,3,4,5-tetrahydrodipicolinate + NADPH + H+ (R04199, EC 1.17.1.8). Catalysed by 4-hydroxy-tetrahydrodipicolinate reductase: dapB.
  2,3,4,5-Tetrahydrodipicolinate => N-Succinyl-2-L-amino-6-oxoheptanedioate. Succinyl-CoA + 2,3,4,5-Tetrahydrodipicolinate + H2O <=> CoA + N-Succinyl-2-L-amino-6-oxoheptanedioate (R04365, EC 2.3.1.117). Catalysed by 2,3,4,5-tetrahydropyridine-2,6-dicarboxylate N-succinyltransferase: dapD (IM738_08670).
  N-Acetyl-L-glutamate => N-Acetyl-L-glutamate 5-phosphate. ATP + N-Acetyl-L-glutamate <=> ADP + N-Acetyl-L-glutamate 5-phosphate (R02649, EC 2.7.2.8). Catalysed by acetylglutamate kinase: argB (IM738_18510).
  L-Citrulline + L-Aspartate => N-(L-Arginino)succinate. ATP + L-Citrulline + L-Aspartate <=> AMP + Diphosphate + N-(L-Arginino)succinate (R01954, EC 6.3.4.5). Catalysed by argininosuccinate synthase: argG (IM738_03060).
  2-Dehydro-3-deoxy-D-arabino-heptonate 7-phosphate => 3-Dehydroquinate. 2-Dehydro-3-deoxy-D-arabino-heptonate 7-phosphate <=> 3-Dehydroquinate + Orthophosphate (R03083, EC 4.2.3.4). Catalysed by 3-dehydroquinate synthase: aroB (IM738_01405).
  D-Glyceraldehyde 3-phosphate <=> 3-Phospho-D-glyceroyl phosphate. D-Glyceraldehyde 3-phosphate + Orthophosphate + NAD+ <=> 3-Phospho-D-glyceroyl phosphate + NADH + H+ (R01061, EC 1.2.1.12). Catalysed by glyceraldehyde 3-phosphate dehydrogenase (phosphorylating): gap (IM738_15215), gap (IM738_20590).
  3-Phospho-D-glycerate <=> 2-Phospho-D-glycerate. 2-Phospho-D-glycerate <=> 3-Phospho-D-glycerate (R01518, EC 5.4.2.11). Catalysed by 2,3-bisphosphoglycerate-dependent phosphoglycerate mutase: gpmA (IM738_16945).
  (R)-2-Methylmalate => 2-Methylmaleate. (R)-2-Methylmalate <=> 2-Methylmaleate + H2O (R03896, EC 4.2.1.35). Catalysed by 3-isopropylmalate/(R)-2-methylmalate dehydratase small subunit: leuD (IM738_02570).
  2-Methylmaleate => D-erythro-3-Methylmalate. 2-Methylmaleate + H2O <=> D-erythro-3-Methylmalate (R03898, EC 4.2.1.35). Catalysed by 3-isopropylmalate/(R)-2-methylmalate dehydratase small subunit: leuD.
  3-Phosphonooxypyruvate <=> O-Phospho-L-serine. O-Phospho-L-serine + 2-Oxoglutarate <=> 3-Phosphonooxypyruvate + L-Glutamate (R04173, EC 2.6.1.52). Catalysed by phosphoserine aminotransferase: serC (IM738_04245).
  Citrate <=> Isocitrate (R01324, EC 4.2.1.3). Catalysed by aconitate hydratase 2 / 2-methylisocitrate dehydratase: acnB (IM738_02630).
  alpha-Isopropylmalate => (2R,3S)-3-Isopropylmalate. (2R,3S)-3-Isopropylmalate <=> alpha-Isopropylmalate (R10170, EC 4.2.1.33). Catalysed by 3-isopropylmalate/(R)-2-methylmalate dehydratase small subunit: leuD.
  O-Acetyl-L-serine => S-Sulfo-L-cysteine. O-Acetyl-L-serine + Thiosulfate <=> S-Sulfo-L-cysteine + Acetate (R03132, EC 2.5.1.144). Catalysed by S-sulfo-L-cysteine synthase (O-acetyl-L-serine-dependent): cysM (IM738_17110).
  L-Histidinol => L-Histidine. L-Histidinol + 2 NAD+ + H2O <=> L-Histidine + 2 NADH + 2 H+ (R01158, EC 1.1.1.23). Catalysed by histidinol dehydrogenase: hisD (IM738_01495).

Name of this pathway: Biosynthesis of amino acids - Hydrogenophaga sp. SL48
KEGG pathway hyx01230
Class: Pathway map

This map presents a modular architecture of the biosynthesis pathways of twenty amino acids, which may be viewed as consisting of the core part and its extensions. The core part is the KEGG module for conversion of three-carbon compounds from glyceraldehyde-3P to pyruvate, together with the pathways around serine and glycine. This KEGG module is the most conserved one in the KEGG MODULE database and is found in almost all the completely sequenced genomes. The extensions are the pathways containing the reaction modules RM001, RM033, RM032, and RM002 for biosynthesis of branched-chain amino acids (left) and basic amino acids (bottom), and the pathways for biosynthesis of histidine and aromatic amino acids (top right). It is interesting to note that the so-called essential amino acids that cannot be synthesized in human and other organisms generally appear in these extensions. Furthermore, the bottom extension of basic amino acids appears to be most divergent containing multiple pathways for lysine biosynthesis and multiple gene sets for arginine biosynthesis.

## Modules complete in this genome
  Citrate cycle, first carbon oxidation, oxaloacetate => 2-oxoglutarate (M00010)
  Isoleucine biosynthesis, threonine => 2-oxobutanoate => isoleucine (M00570)
